Pathway: Metabolic pathways - Aeromonas jandaei (part 8 of 8)
KEGG pathway ajd01100
Organism: Aeromonas jandaei (Prokaryotes > Bacteria > other Gammaproteobacteria > Aeromonas)
The steps and any description are KEGG's general ones. This genome's genes are matched to them by orthology.
Only part of this genome's gene assignments is listed here.

[Further reactions]
D-Glucose 6-phosphate <=> D-Glucose. ATP + D-Glucose <=> ADP + D-Glucose 6-phosphate (R00299, EC 2.7.1.2). Catalysed by glucokinase: glk.
D-Glucose 6-phosphate <=> D-Fructose 6-phosphate (R00771, EC 5.3.1.9). Catalysed by glucose-6-phosphate isomerase: pgi.
Lactosylceramide <=> Glucosylceramide. Lactosylceramide + H2O <=> Glucosylceramide + D-Galactose (R03355, EC 3.2.1.23). Catalysed by beta-galactosidase: I6H43_11295.
Lactosylceramide sulfate <=> Gangliotriaosylceramide-II3 sulfate. Gangliotriaosylceramide-II3 sulfate + H2O <=> Lactosylceramide sulfate + N-Acetyl-D-galactosamine (R12963, EC 3.2.1.52). Catalysed by hexosaminidase: I6H43_03390, I6H43_16560.
Cys-Gly <=> Glycine + L-Cysteine. Cys-Gly + H2O <=> L-Cysteine + Glycine (R00899, EC 3.4.11.1, 3.4.11.2, 3.4.11.23). Catalysed by leucyl aminopeptidase: I6H43_01085, pepA (I6H43_12080); aminopeptidase N: pepN (I6H43_00350); PepB aminopeptidase: pepB (I6H43_19550), pepB (I6H43_19555).
Glutathione <=> R-S-Glutathione. RX + Glutathione <=> Halide + R-S-Glutathione (R03522, EC 2.5.1.18). Catalysed by glutathione S-transferase: I6H43_00465, I6H43_05015, I6H43_11980, I6H43_17070.
R-S-Cysteinylglycine <=> S-Substituted L-cysteine. R-S-Cysteinylglycine + H2O <=> S-Substituted L-cysteine + Glycine (R04951, EC 3.4.11.1, 3.4.11.2, 3.4.11.23). Catalysed by leucyl aminopeptidase: I6H43_01085, pepA; aminopeptidase N: pepN; PepB aminopeptidase: pepB.
Glutathione disulfide <=> Glutathione. 2 Glutathione + NADP+ <=> Glutathione disulfide + NADPH + H+ (R00115, EC 1.8.1.7). Catalysed by glutathione reductase (NADPH): gorA (I6H43_10780).
Glutathione disulfide <=> Glutathione. Hydrogen peroxide + 2 Glutathione <=> Glutathione disulfide + 2 H2O (R00274, EC 1.11.1.9). Catalysed by glutathione peroxidase: I6H43_07785, I6H43_20180.
Glutathione disulfide <=> Glutathione. 2 Glutathione + ROOH <=> Glutathione disulfide + H2O + ROH (R12578, EC 1.11.1.27). Catalysed by glutaredoxin/glutathione-dependent peroxiredoxin: I6H43_04610.
Nitroalkane <=> Nitrite. Ethylnitronate + Oxygen + Reduced FMN <=> Acetaldehyde + Nitrite + FMN + H2O (R00025, EC 1.13.12.16). Catalysed by nitronate monooxygenase: I6H43_14730.
4-Hydroxy-2-oxoglutarate <=> Glyoxylate. 4-Hydroxy-2-oxoglutarate <=> Pyruvate + Glyoxylate (R00470, EC 4.1.3.42). Catalysed by 2-dehydro-3-deoxyphosphogluconate aldolase / (4S)-4-hydroxy-2-oxoglutarate aldolase: I6H43_11555.
L-Asparagine <=> L-Aspartate. ATP + L-Aspartate + Ammonia <=> AMP + Diphosphate + L-Asparagine (R00483, EC 6.3.1.1). Catalysed by aspartate--ammonia ligase: I6H43_09475.
L-Asparagine <=> L-Aspartate. L-Asparagine + H2O <=> L-Aspartate + Ammonia (R00485, EC 3.5.1.1). Catalysed by L-asparaginase: ansB (I6H43_13100), ansA (I6H43_15675).
L-Asparagine <=> L-Aspartate. ATP + L-Aspartate + L-Glutamine + H2O <=> AMP + Diphosphate + L-Asparagine + L-Glutamate (R00578, EC 6.3.5.4). Catalysed by asparagine synthase (glutamine-hydrolysing): asnB (I6H43_02085).
ITP <=> IMP. ITP + H2O <=> IMP + Diphosphate (R00720, EC 3.6.1.66). Catalysed by XTP/dITP diphosphohydrolase: rdgB; nucleoside triphosphate diphosphatase: mazG.
ITP <=> IDP. ATP + IDP <=> ADP + ITP (R00722, EC 2.7.4.6). Catalysed by nucleoside-diphosphate kinase: ndk.
Ethanol <=> Acetaldehyde. Ethanol + NAD+ <=> Acetaldehyde + NADH + H+ (R00754, EC 1.1.1.1). Catalysed by acetaldehyde dehydrogenase / alcohol dehydrogenase: adhE; alcohol dehydrogenase: yiaY.
D-Ribose <=> D-Ribose 5-phosphate. ATP + D-Ribose <=> ADP + D-Ribose 5-phosphate (R01051, EC 2.7.1.15). Catalysed by ribokinase: rbsK (I6H43_00490).
ADP-ribose <=> D-Ribose 5-phosphate. ADP-ribose + H2O <=> AMP + D-Ribose 5-phosphate (R01054, EC 3.6.1.13, 3.6.1.-). Catalysed by ADP-ribose diphosphatase: nudF (I6H43_13500); ADP compounds hydrolase: nudE (I6H43_08020).
Butanal <=> Butanoyl-CoA. Butanal + CoA + NAD+ <=> Butanoyl-CoA + NADH + H+ (R01172, EC 1.2.1.10). Catalysed by acetaldehyde dehydrogenase / alcohol dehydrogenase: adhE.
O-Acetyl-L-homoserine <=> L-Homocysteine. O-Acetyl-L-homoserine + Hydrogen sulfide <=> L-Homocysteine + Acetate (R01287, EC 2.5.1.49). Catalysed by O-acetylhomoserine (thiol)-lyase: I6H43_11985.
5-Methylcytosine <=> Thymine. 5-Methylcytosine + H2O <=> Thymine + Ammonia (R01411, EC 3.5.4.1). Catalysed by cytosine/creatinine deaminase: I6H43_10455.
Cob(I)alamin <=> Cobamide coenzyme. ATP + Cob(I)alamin <=> Triphosphate + Cobamide coenzyme (R01492, EC 2.5.1.17). Catalysed by cob(I)alamin adenosyltransferase: I6H43_11330, I6H43_19885.
Deoxycytidine <=> dCMP. dCMP + H2O <=> Deoxycytidine + Orthophosphate (R01664, EC 3.1.3.5, 3.1.3.89, 3.1.3.-). Catalysed by 5'-nucleotidase: I6H43_00965, I6H43_16340; 5'-nucleotidase: I6H43_02070; 5'/3'-nucleotidase: surE; 5'-deoxynucleotidase: yfbR; pyrimidine 5'-nucleotidase: yjjG; 5'-nucleotidase / UDP-sugar diphosphatase: I6H43_15335.
Pyridoxal <=> Pyridoxamine. Pyridoxamine + H2O + Oxygen <=> Pyridoxal + Ammonia + Hydrogen peroxide (R01710, EC 1.4.3.5). Catalysed by pyridoxamine 5'-phosphate oxidase: pdxH.
Pyridoxal <=> Pyridoxine. Pyridoxine + Oxygen <=> Pyridoxal + Hydrogen peroxide (R01711, EC 1.4.3.5). Catalysed by pyridoxamine 5'-phosphate oxidase: pdxH.
(R)-S-Lactoylglutathione <=> (R)-Lactate. (R)-S-Lactoylglutathione + H2O <=> Glutathione + (R)-Lactate (R01736, EC 3.1.2.6). Catalysed by hydroxyacylglutathione hydrolase: gloB (I6H43_18285), I6H43_21245.
O-Acetyl-L-homoserine <=> L-Homoserine. Acetyl-CoA + L-Homoserine <=> CoA + O-Acetyl-L-homoserine (R01776, EC 2.3.1.31). Catalysed by homoserine O-succinyltransferase/O-acetyltransferase: metA.
D-Glucosamine <=> D-Glucosamine 6-phosphate. ATP + D-Glucosamine <=> ADP + D-Glucosamine 6-phosphate (R01961, EC 2.7.1.8). Catalysed by glucosamine kinase: I6H43_16565.
O-Acetyl-L-homoserine <=> L-Homocysteine. O-Acetyl-L-homoserine + Thiosulfate + Thioredoxin + H+ <=> L-Homocysteine + Sulfite + Thioredoxin disulfide + Acetate (R02026). Catalysed by cystathionine gamma-synthase: metB; O-acetylhomoserine (thiol)-lyase: I6H43_11985.
Mannitol <=> D-Mannitol 1-phosphate. D-Mannitol 1-phosphate + H2O <=> Mannitol + Orthophosphate (R02167, EC 3.1.3.22). Catalysed by mannitol-1-/sugar-/sorbitol-6-phosphatase: I6H43_15885; mannitol-1-/sugar-/sorbitol-6-/2-deoxyglucose-6-phosphatase: hxpB (I6H43_00820).
D-Mannitol 1-phosphate <=> D-Fructose 6-phosphate. D-Mannitol 1-phosphate + NAD+ <=> D-Fructose 6-phosphate + NADH + H+ (R00758, EC 1.1.1.17). Catalysed by mannitol-1-phosphate 5-dehydrogenase: I6H43_13475.
(S)-Lactaldehyde <=> Methylglyoxal. (S)-Lactaldehyde + NAD+ <=> Methylglyoxal + NADH + H+ (R10715, EC 1.1.1.6). Catalysed by glycerol dehydrogenase: I6H43_01390, I6H43_08305.
Nicotinamide-beta-riboside <=> Nicotinamide. Nicotinamide-beta-riboside + Orthophosphate <=> Nicotinamide + alpha-D-Ribose 1-phosphate (R02294, EC 2.4.2.1). Catalysed by purine-nucleoside phosphorylase: deoD.
Nicotinamide-beta-riboside <=> Nicotinamide D-ribonucleotide. Nicotinamide D-ribonucleotide + H2O <=> Nicotinamide-beta-riboside + Orthophosphate (R02323, EC 3.1.3.5). Catalysed by 5'-nucleotidase: I6H43_00965, I6H43_16340; 5'-nucleotidase: I6H43_02070; 5'/3'-nucleotidase: surE; 5'-nucleotidase / UDP-sugar diphosphatase: I6H43_15335.
Nicotinamide D-ribonucleotide <=> NAD+. NAD+ + H2O <=> AMP + Nicotinamide D-ribonucleotide (R00103, EC 3.6.1.22, 3.6.1.9). Catalysed by NAD+ diphosphatase: nudC; nucleoside triphosphate diphosphatase: mazG.
Nicotinamide D-ribonucleotide <=> NAD+. ATP + Nicotinamide D-ribonucleotide <=> Diphosphate + NAD+ (R00137, EC 2.7.7.18). Catalysed by nicotinate-nucleotide adenylyltransferase: nadD.
Nicotinamide D-ribonucleotide <=> Nicotinate D-ribonucleotide. Nicotinamide D-ribonucleotide + H2O <=> Nicotinate D-ribonucleotide + Ammonia (R02322, EC 3.5.1.42). Catalysed by nicotinamide-nucleotide amidase: pncC (I6H43_13025).
Deoxycytidine <=> Deoxyuridine. Deoxycytidine + H2O <=> Deoxyuridine + Ammonia (R02485, EC 3.5.4.5). Catalysed by cytidine deaminase: cdd.
Deoxyuridine <=> dUMP. ATP + Deoxyuridine <=> ADP + dUMP (R02099, EC 2.7.1.21). Catalysed by thymidine kinase: I6H43_19900.
Deoxyuridine <=> dUMP. dUMP + H2O <=> Deoxyuridine + Orthophosphate (R02102, EC 3.1.3.5, 3.1.3.89, 3.1.3.-). Catalysed by 5'-nucleotidase: I6H43_00965, I6H43_16340; 5'-nucleotidase: I6H43_02070; 5'/3'-nucleotidase: surE; 5'-deoxynucleotidase: yfbR; pyrimidine 5'-nucleotidase: yjjG; 5'-nucleotidase / UDP-sugar diphosphatase: I6H43_15335.
Deoxyuridine <=> Uracil. Deoxyuridine + Orthophosphate <=> Uracil + 2-Deoxy-D-ribose 1-phosphate (R02484, EC 2.4.2.3, 2.4.2.4, 2.4.2.1). Catalysed by uridine phosphorylase: udp, I6H43_16245; thymidine phosphorylase: deoA; purine-nucleoside phosphorylase: deoD.
(R)-S-Lactoylglutathione <=> Methylglyoxal. (R)-S-Lactoylglutathione <=> Glutathione + Methylglyoxal (R02530, EC 4.4.1.5). Catalysed by lactoylglutathione lyase: gloA (I6H43_18835).
Mannitol <=> D-Mannitol 1-phosphate. Protein N(pi)-phospho-L-histidine + Mannitol <=> Protein histidine + D-Mannitol 1-phosphate (R02704, EC 2.7.1.197). Catalysed by mannitol PTS system EIICBA or EIICB component: I6H43_13480.
beta-D-Fructose 6-phosphate <=> alpha-D-Glucose 6-phosphate. alpha-D-Glucose 6-phosphate <=> beta-D-Fructose 6-phosphate (R02740, EC 5.3.1.9). Catalysed by glucose-6-phosphate isomerase: pgi.
2-Deoxy-D-ribose 1-phosphate <=> 2-Deoxy-D-ribose 5-phosphate (R02749, EC 5.4.2.7). Catalysed by phosphopentomutase: I6H43_07435.
2-Deoxy-D-ribose 5-phosphate <=> D-Glyceraldehyde 3-phosphate. 2-Deoxy-D-ribose 5-phosphate <=> D-Glyceraldehyde 3-phosphate + Acetaldehyde (R01066, EC 4.1.2.4). Catalysed by deoxyribose-phosphate aldolase: deoC (I6H43_07445).
2-Deoxy-D-ribose 5-phosphate <=> Deoxyribose. 2-Deoxy-D-ribose 5-phosphate + ADP <=> Deoxyribose + ATP (R02750, EC 2.7.1.15). Catalysed by ribokinase: rbsK.
3-Oxoacyl-[acyl-carrier protein] <=> (3R)-3-Hydroxyacyl-[acyl-carrier protein]. (3R)-3-Hydroxyacyl-[acyl-carrier protein] + NADP+ <=> 3-Oxoacyl-[acyl-carrier protein] + NADPH + H+ (R02767, EC 1.1.1.100). Catalysed by 3-oxoacyl-[acyl-carrier protein] reductase: fabG, I6H43_02520, I6H43_20470.
(3R)-3-Hydroxyacyl-[acyl-carrier protein] <=> trans-2,3-Dehydroacyl-[acyl-carrier protein]. (3R)-3-Hydroxyacyl-[acyl-carrier protein] <=> trans-2,3-Dehydroacyl-[acyl-carrier protein] + H2O (R10208, EC 4.2.1.59). Catalysed by 3-hydroxyacyl-[acyl-carrier protein] dehydratase / trans-2-decenoyl-[acyl-carrier protein] isomerase: fabA; 3-hydroxyacyl-[acyl-carrier-protein] dehydratase: fabZ.
UDP-N-acetylmuramoyl-L-alanine <=> UDP-N-acetylmuramoyl-L-alanyl-D-glutamate. ATP + UDP-N-acetylmuramoyl-L-alanine + D-Glutamate <=> ADP + Orthophosphate + UDP-N-acetylmuramoyl-L-alanyl-D-glutamate (R02783, EC 6.3.2.9). Catalysed by UDP-N-acetylmuramoylalanine--D-glutamate ligase: I6H43_12705.
UDP-N-acetylmuramoyl-L-alanyl-gamma-D-glutamyl-L-lysine <=> UDPMurNAc(oyl-L-Ala-D-gamma-Glu-L-Lys-D-Ala-D-Ala). ATP + UDP-N-acetylmuramoyl-L-alanyl-gamma-D-glutamyl-L-lysine + D-Alanyl-D-alanine <=> ADP + Orthophosphate + UDPMurNAc(oyl-L-Ala-D-gamma-Glu-L-Lys-D-Ala-D-Ala) (R04573, EC 6.3.2.10). Catalysed by UDP-N-acetylmuramoyl-tripeptide--D-alanyl-D-alanine ligase: murF.
UDPMurNAc(oyl-L-Ala-D-gamma-Glu-L-Lys-D-Ala-D-Ala) <=> MurAc(oyl-L-Ala-D-gamma-Glu-L-Lys-D-Ala-D-Ala)-diphospho-undecaprenol. UDPMurNAc(oyl-L-Ala-D-gamma-Glu-L-Lys-D-Ala-D-Ala) + di-trans,poly-cis-Undecaprenyl phosphate <=> UMP + MurAc(oyl-L-Ala-D-gamma-Glu-L-Lys-D-Ala-D-Ala)-diphospho-undecaprenol (R05629, EC 2.7.8.13). Catalysed by phospho-N-acetylmuramoyl-pentapeptide-transferase: mraY.
MurAc(oyl-L-Ala-D-gamma-Glu-L-Lys-D-Ala-D-Ala)-diphospho-undecaprenol <=> Undecaprenyl-diphospho-N-acetylmuramoyl-(N-acetylglucosamine)-L-alanyl-gamma-D-glutamyl-L-lysyl-D-alanyl-D-alanine. MurAc(oyl-L-Ala-D-gamma-Glu-L-Lys-D-Ala-D-Ala)-diphospho-undecaprenol + UDP-N-acetyl-alpha-D-glucosamine <=> Undecaprenyl-diphospho-N-acetylmuramoyl-(N-acetylglucosamine)-L-alanyl-gamma-D-glutamyl-L-lysyl-D-alanyl-D-alanine + UDP (R05662, EC 2.4.1.227). Catalysed by UDP-N-acetylglucosamine--N-acetylmuramyl-(pentapeptide) pyrophosphoryl-undecaprenol N-acetylglucosamine transferase: murG.
XTP <=> Xanthosine 5'-phosphate. XTP + H2O <=> Xanthosine 5'-phosphate + Diphosphate (R02720, EC 3.6.1.66). Catalysed by XTP/dITP diphosphohydrolase: rdgB.
Pantetheine <=> Pantetheine 4'-phosphate. ATP + Pantetheine <=> ADP + Pantetheine 4'-phosphate (R02971, EC 2.7.1.33). Catalysed by type I pantothenate kinase: I6H43_09340.
UDP-N-acetylmuramoyl-L-alanine <=> UDP-N-acetylmuramate. ATP + UDP-N-acetylmuramate + L-Alanine <=> ADP + Orthophosphate + UDP-N-acetylmuramoyl-L-alanine (R03193, EC 6.3.2.8). Catalysed by UDP-N-acetylmuramate--alanine ligase: murC (I6H43_12720).
O-Acetyl-L-homoserine <=> L-Cystathionine. O-Acetyl-L-homoserine + L-Cysteine <=> L-Cystathionine + Acetate (R03217, EC 2.5.1.48). Catalysed by cystathionine gamma-synthase: metB.
Pseudouridine <=> Pseudouridine 5'-phosphate. ATP + Pseudouridine <=> ADP + Pseudouridine 5'-phosphate (R03315, EC 2.7.1.83). Catalysed by pseudouridine kinase: I6H43_15200.
2',3'-Cyclic AMP <=> 3'-AMP. 2',3'-Cyclic AMP + H2O <=> 3'-AMP (R03537, EC 3.1.4.16). Catalysed by 2',3'-cyclic-nucleotide 2'-phosphodiesterase / 3'-nucleotidase: I6H43_05765, I6H43_11165.
3'-AMP <=> Adenosine. 3'-AMP + H2O <=> Adenosine + Orthophosphate (R01562, EC 3.1.3.6). Catalysed by 2',3'-cyclic-nucleotide 2'-phosphodiesterase / 3'-nucleotidase: I6H43_05765, I6H43_11165; 5'/3'-nucleotidase: surE.
2',3'-Cyclic UMP <=> 3'-UMP. 2',3'-Cyclic UMP + H2O <=> 3'-UMP (R03538, EC 3.1.4.16). Catalysed by 2',3'-cyclic-nucleotide 2'-phosphodiesterase / 3'-nucleotidase: I6H43_05765, I6H43_11165.
3'-UMP <=> Uridine. 3'-UMP + H2O <=> Uridine + Orthophosphate (R01877, EC 3.1.3.6). Catalysed by 2',3'-cyclic-nucleotide 2'-phosphodiesterase / 3'-nucleotidase: I6H43_05765, I6H43_11165; 5'/3'-nucleotidase: surE.
Carbamate <=> Carbamoyl phosphate. ATP + Carbamate <=> ADP + Carbamoyl phosphate (R01395, EC 2.7.2.2, 6.3.5.5). Catalysed by carbamate kinase: arcC; carbamoyl-phosphate synthase large subunit: I6H43_02430, carB; carbamoyl-phosphate synthase small subunit: carA.
L-Selenocysteine <=> L-Alanine + Hydrogen selenide. L-Selenocysteine + Reduced acceptor <=> Hydrogen selenide + L-Alanine + Acceptor (R03599, EC 4.4.1.16). Catalysed by cysteine desulfurase / selenocysteine lyase: I6H43_11020.
Hydrogen selenide <=> Selenophosphoric acid. ATP + Hydrogen selenide + H2O <=> AMP + Selenophosphoric acid + Orthophosphate (R03595, EC 2.7.9.3). Catalysed by selenide, water dikinase: selD (I6H43_21255).
Selenophosphoric acid <=> L-Selenocysteinyl-tRNA(Sec). L-Seryl-tRNA(Sec) + Selenophosphoric acid <=> L-Selenocysteinyl-tRNA(Sec) + Orthophosphate (R08219, EC 2.9.1.1). Catalysed by L-seryl-tRNA(Ser) seleniumtransferase: I6H43_12340, I6H43_20590.
Glutaminyl-tRNA <=> L-Glutamine. ATP + L-Glutamine + tRNA(Gln) <=> AMP + Diphosphate + Glutaminyl-tRNA (R03652, EC 6.1.1.18). Catalysed by glutaminyl-tRNA synthetase: glnS (I6H43_03385).
2',3'-Cyclic CMP <=> 3'-CMP. 2',3'-Cyclic CMP + H2O <=> 3'-CMP (R03929, EC 3.1.4.16). Catalysed by 2',3'-cyclic-nucleotide 2'-phosphodiesterase / 3'-nucleotidase: I6H43_05765, I6H43_11165.
3'-CMP <=> Cytidine. 3'-CMP + H2O <=> Cytidine + Orthophosphate (R02370, EC 3.1.3.6). Catalysed by 2',3'-cyclic-nucleotide 2'-phosphodiesterase / 3'-nucleotidase: I6H43_05765, I6H43_11165; 5'/3'-nucleotidase: surE.
3-Hydroxyisovaleryl-CoA <=> 3-Methylcrotonyl-CoA. 3-Hydroxyisovaleryl-CoA <=> 3-Methylcrotonyl-CoA + H2O (R04137, EC 4.2.1.17). Catalysed by 3-hydroxyacyl-CoA dehydrogenase / enoyl-CoA hydratase / 3-hydroxybutyryl-CoA epimerase: fadJ; 3-hydroxyacyl-CoA dehydrogenase / enoyl-CoA hydratase / 3-hydroxybutyryl-CoA epimerase / enoyl-CoA isomerase: fadB.
2-Aminoethylphosphonate <=> Phosphonoacetaldehyde. 2-Aminoethylphosphonate + Pyruvate <=> Phosphonoacetaldehyde + L-Alanine (R04152, EC 2.6.1.37). Catalysed by 2-aminoethylphosphonate-pyruvate transaminase: phnW (I6H43_01260).
Globoside <=> alpha-D-Galactosyl-(1->4)-beta-D-galactosyl-(1->4)-beta-D-glucosyl-(1<->1)-ceramide. alpha-D-Galactosyl-(1->4)-beta-D-galactosyl-(1->4)-beta-D-glucosyl-(1<->1)-ceramide + N-Acetyl-D-galactosamine <=> Globoside + H2O (R04184, EC 3.2.1.52). Catalysed by hexosaminidase: I6H43_03390, I6H43_16560.
alpha-D-Galactosyl-(1->4)-beta-D-galactosyl-(1->4)-beta-D-glucosyl-(1<->1)-ceramide <=> Lactosylceramide. alpha-D-Galactosyl-(1->4)-beta-D-galactosyl-(1->4)-beta-D-glucosyl-(1<->1)-ceramide + H2O <=> D-Galactose + Lactosylceramide (R03618, EC 3.2.1.22). Catalysed by alpha-galactosidase: I6H43_08540; alpha-galactosidase: I6H43_20730.
(2S,3S)-3-Hydroxy-2-methylbutanoyl-CoA <=> 2-Methylacetoacetyl-CoA. (2S,3S)-3-Hydroxy-2-methylbutanoyl-CoA + NAD+ <=> 2-Methylacetoacetyl-CoA + NADH + H+ (R04203, EC 1.1.1.35). Catalysed by 3-hydroxyacyl-CoA dehydrogenase / enoyl-CoA hydratase / 3-hydroxybutyryl-CoA epimerase: fadJ; 3-hydroxyacyl-CoA dehydrogenase / enoyl-CoA hydratase / 3-hydroxybutyryl-CoA epimerase / enoyl-CoA isomerase: fadB.
(2S,3S)-3-Hydroxy-2-methylbutanoyl-CoA <=> 2-Methylbut-2-enoyl-CoA. (2S,3S)-3-Hydroxy-2-methylbutanoyl-CoA <=> 2-Methylbut-2-enoyl-CoA + H2O (R04204, EC 4.2.1.17). Catalysed by 3-hydroxyacyl-CoA dehydrogenase / enoyl-CoA hydratase / 3-hydroxybutyryl-CoA epimerase: fadJ; 3-hydroxyacyl-CoA dehydrogenase / enoyl-CoA hydratase / 3-hydroxybutyryl-CoA epimerase / enoyl-CoA isomerase: fadB.
N-Acetyl-D-galactosaminyl-(N-acetylneuraminyl)-D-galactosyl-D-glucosylceramide <=> GM3. N-Acetyl-D-galactosaminyl-(N-acetylneuraminyl)-D-galactosyl-D-glucosylceramide + H2O <=> GM3 + N-Acetyl-D-galactosamine (R04586, EC 3.2.1.52). Catalysed by hexosaminidase: I6H43_03390, I6H43_16560.
L-Selenocysteine <=> L-Selenocystathionine. O-Phosphorylhomoserine + L-Selenocysteine <=> L-Selenocystathionine + Orthophosphate (R04944, EC 2.5.1.48). Catalysed by cystathionine gamma-synthase: metB.
L-Selenocystathionine <=> Selenohomocysteine. L-Selenocystathionine + H2O <=> Selenohomocysteine + Ammonia + Pyruvate (R04941, EC 4.4.1.13). Catalysed by cysteine-S-conjugate beta-lyase: I6H43_16450, I6H43_17195.
Selenohomocysteine <=> L-Selenomethionine. Selenohomocysteine + 5-Methyltetrahydropteroyltri-L-glutamate <=> L-Selenomethionine + Tetrahydropteroyltri-L-glutamate (R09365, EC 2.1.1.13, 2.1.1.14). Catalysed by 5-methyltetrahydrofolate--homocysteine methyltransferase: metH; 5-methyltetrahydropteroyltriglutamate--homocysteine methyltransferase: metE.
L-Selenomethionine <=> Methaneselenol. L-Selenomethionine + H2O <=> Methaneselenol + Ammonia + 2-Oxobutanoate (R04770, EC 4.4.1.11). Catalysed by methionine-gamma-lyase: I6H43_01550.
L-Selenomethionine <=> Selenomethionyl-tRNA(Met). ATP + L-Selenomethionine + tRNA(Met) <=> AMP + Diphosphate + Selenomethionyl-tRNA(Met) (R04773, EC 6.1.1.10). Catalysed by methionyl-tRNA synthetase: metG (I6H43_21285).
L-Selenocysteine <=> L-Selenocystathionine. O-Succinyl-L-homoserine + L-Selenocysteine <=> L-Selenocystathionine + Succinate (R04946, EC 2.5.1.48). Catalysed by cystathionine gamma-synthase: metB.
GA2 <=> Lactosylceramide. GA2 + H2O <=> Lactosylceramide + N-Acetyl-D-galactosamine (R03492, EC 3.2.1.52). Catalysed by hexosaminidase: I6H43_03390, I6H43_16560.
2',3'-Cyclic GMP <=> Guanosine 3'-phosphate. 2',3'-Cyclic GMP + H2O <=> Guanosine 3'-phosphate (R05135, EC 3.1.4.16). Catalysed by 2',3'-cyclic-nucleotide 2'-phosphodiesterase / 3'-nucleotidase: I6H43_05765, I6H43_11165.
Guanosine 3'-phosphate <=> Guanosine. Guanosine 3'-phosphate + H2O <=> Guanosine + Orthophosphate (R02148, EC 3.1.3.6). Catalysed by 2',3'-cyclic-nucleotide 2'-phosphodiesterase / 3'-nucleotidase: I6H43_05765, I6H43_11165; 5'/3'-nucleotidase: surE.
trans-3-Chloroallyl aldehyde <=> trans-3-Chloro-2-propene-1-ol. trans-3-Chloro-2-propene-1-ol + NAD+ <=> trans-3-Chloroallyl aldehyde + NADH + H+ (R05233, EC 1.1.1.1). Catalysed by acetaldehyde dehydrogenase / alcohol dehydrogenase: adhE; alcohol dehydrogenase: yiaY.
cis-3-Chloroallyl aldehyde <=> cis-3-Chloro-2-propene-1-ol. cis-3-Chloro-2-propene-1-ol + NAD+ <=> cis-3-Chloroallyl aldehyde + NADH + H+ (R05234, EC 1.1.1.1). Catalysed by acetaldehyde dehydrogenase / alcohol dehydrogenase: adhE; alcohol dehydrogenase: yiaY.
Reduced riboflavin <=> Riboflavin. Reduced riboflavin + NADP+ <=> Riboflavin + NADPH + H+ (R05707, EC 1.5.1.41). Catalysed by NAD(P)H-flavin reductase: fre.
L-Allothreonine <=> Glycine. L-Allothreonine <=> Glycine + Acetaldehyde (R06171, EC 4.1.2.49). Catalysed by L-allo-threonine aldolase: ltaE (I6H43_19765).
(R)-Lipoate <=> Lipoyl-AMP. ATP + (R)-Lipoate <=> Diphosphate + Lipoyl-AMP (R07770, EC 6.3.1.20). Catalysed by lipoate---protein ligase: I6H43_03685.
N-Acetyl-D-galactosamine <=> N-Acetyl-D-galactosamine 6-phosphate. N-Acetyl-D-galactosamine + Protein N(pi)-phospho-L-histidine <=> N-Acetyl-D-galactosamine 6-phosphate + Protein histidine (R08366, EC 2.7.1.-). Catalysed by N-acetylgalactosamine PTS system EIIA component: I6H43_14970; N-acetylgalactosamine PTS system EIIB component: agaV (I6H43_14985); N-acetylgalactosamine PTS system EIIC component: I6H43_14980; N-acetylgalactosamine PTS system EIID component: I6H43_14975.
N-Acetyl-D-galactosamine 6-phosphate <=> D-Galactosamine 6-phosphate. N-Acetyl-D-galactosamine 6-phosphate + H2O <=> D-Galactosamine 6-phosphate + Acetate (R05168, EC 3.5.1.-). Catalysed by N-acetylgalactosamine-6-phosphate deacetylase: nagA (I6H43_14965).
D-Galactosamine <=> D-Galactosamine 6-phosphate. D-Galactosamine + Protein N(pi)-phospho-L-histidine <=> D-Galactosamine 6-phosphate + Protein histidine (R08367, EC 2.7.1.-). Catalysed by N-acetylgalactosamine PTS system EIIA component: I6H43_14970.
Reduced riboflavin <=> Riboflavin. Reduced riboflavin + NAD+ <=> Riboflavin + NADH + H+ (R09750, EC 1.5.1.41). Catalysed by NAD(P)H-flavin reductase: fre.
Propane-1,2-diol <=> Hydroxyacetone. Propane-1,2-diol + NAD+ <=> Hydroxyacetone + NADH + H+ (R10717, EC 1.1.1.6). Catalysed by glycerol dehydrogenase: I6H43_01390, I6H43_08305.
L-Allothreonine <=> L-2-Amino-3-oxobutanoic acid. L-Allothreonine + NADP+ <=> L-2-Amino-3-oxobutanoic acid + NADPH + H+ (R10851, EC 1.1.1.381). Catalysed by 3-hydroxy acid dehydrogenase / malonic semialdehyde reductase: I6H43_13265.
(S)-2-Aminobutanoate <=> 2-Oxobutanoate. (S)-2-Aminobutanoate + 2-Oxoglutarate <=> 2-Oxobutanoate + L-Glutamate (R10991, EC 2.6.1.42). Catalysed by branched-chain amino acid aminotransferase: I6H43_09920.
(S)-2-Aminobutanoate <=> gamma-L-Glutamyl-L-2-aminobutyrate. ATP + L-Glutamate + (S)-2-Aminobutanoate <=> ADP + Orthophosphate + gamma-L-Glutamyl-L-2-aminobutyrate (R10993, EC 6.3.2.2). Catalysed by glutamate---cysteine ligase: I6H43_07315.
gamma-L-Glutamyl-L-2-aminobutyrate <=> Ophthalmate. ATP + gamma-L-Glutamyl-L-2-aminobutyrate + Glycine <=> ADP + Orthophosphate + Ophthalmate (R10994, EC 6.3.2.3). Catalysed by glutathione synthase: gshB.
(R)-Lipoate <=> Enzyme N6-(lipoyl)lysine. ATP + (R)-Lipoate + [Lipoyl-carrier protein]-L-lysine <=> Protein N6-(lipoyl)lysine + AMP + Diphosphate (R11143, EC 6.3.1.20). Catalysed by lipoate---protein ligase: I6H43_03685.
H. pylori KDO2-lipid IVA <=> Stearoyl-KDO2-lipid IVA. Octadecanoyl-[acyl-carrier protein] + H. pylori KDO2-lipid IVA <=> Stearoyl-KDO2-lipid IVA + Acyl-carrier protein (R12193, EC 2.3.1.-). Catalysed by Kdo2-lipid IVA lauroyltransferase/acyltransferase: lpxL.
Acyl-[acyl-carrier protein] <=> Acyl phosphate. Acyl-[acyl-carrier protein] + Orthophosphate <=> Acyl phosphate + Acyl-carrier protein (R12240, EC 2.3.1.274). Catalysed by phosphate acyltransferase: plsX (I6H43_00035).
(R)-Lipoate <=> Lipoylprotein. ATP + (R)-Lipoate + Glycine cleavage system H <=> Lipoylprotein + AMP + Diphosphate (R12433, EC 6.3.1.20). Catalysed by lipoate---protein ligase: I6H43_03685.
Dihydrolipoate <=> Dihydrolipoyl-AMP. ATP + Dihydrolipoate <=> Dihydrolipoyl-AMP + Diphosphate (R12434). Catalysed by lipoate---protein ligase: I6H43_03685.
Acyl-[acyl-carrier protein] + Malonyl-[acyl-carrier protein] <=> 3-Oxoacyl-[acyl-carrier protein] + CO2 + Acyl-carrier protein (R02768, EC 2.3.1.179, 2.3.1.41). Catalysed by 3-oxoacyl-[acyl-carrier-protein] synthase I: fabB, I6H43_15110; 3-oxoacyl-[acyl-carrier-protein] synthase II: fabF, I6H43_15095.

[Other genes on the map]
ccoN (I6H43_00375): cytochrome-c oxidase, cbb3-type subunit I [K00404; EC 7.1.1.9]
ccoO (I6H43_00380): cytochrome c oxidase cbb3-type subunit II [K00405]
ccoP (I6H43_00390): cytochrome c oxidase cbb3-type subunit III [K00406]
petA (I6H43_12405): ubiquinol-cytochrome c reductase iron-sulfur subunit [K00411; EC 7.1.1.8]
cydX (I6H43_13985): cytochrome bd-I oxidase subunit CydX [K00424; EC 7.1.1.7]
cydX (I6H43_18940): cytochrome bd-I oxidase subunit CydX [K00424; EC 7.1.1.7]
I6H43_08935: fatty acid desaturase [K00507; EC 1.14.19.1]
atpB (I6H43_10605): F-type H+-transporting ATPase subunit a [K02108]
atpF (I6H43_10595): F-type H+-transporting ATPase subunit b [K02109]
atpE (I6H43_10600): F-type H+-transporting ATPase subunit c [K02110]
atpA (I6H43_10585): F0F1 ATP synthase subunit alpha [K02111; EC 7.1.2.2, 7.2.2.1]
atpD (I6H43_10575): F0F1 ATP synthase subunit beta [K02112; EC 7.1.2.2, 7.2.2.1]
atpH (I6H43_10590): F-type H+-transporting ATPase subunit delta [K02113]
atpC (I6H43_10570): F-type H+-transporting ATPase subunit epsilon [K02114]
atpG (I6H43_10580): F-type H+-transporting ATPase subunit gamma [K02115]
nagB (I6H43_03400): glucosamine-6-phosphate deaminase [K02564; EC 3.5.99.6]
waaF (I6H43_09105): lipopolysaccharide heptosyltransferase II [K02843; EC 2.4.99.24]
I6H43_11065: O-antigen ligase family protein [K02847; EC 2.4.99.26]
I6H43_09380: NapC/NirT family cytochrome c [K03532]
torD (I6H43_06060): TorA specific chaperone [K03533]
I6H43_12685: peptidoglycan glycosyltransferase FtsI [K03587; EC 3.4.16.4]
mtgA (I6H43_00765): monofunctional biosynthetic peptidoglycan transglycosylase [K03814; EC 2.4.99.28]
I6H43_02675: NAD(P)/FAD-dependent oxidoreductase [K03885; EC 1.6.5.9]
mrcB (I6H43_14310): penicillin-binding protein 1B [K05365; EC 2.4.99.28, 3.4.16.4]
I6H43_16105: PBP1A family penicillin-binding protein [K05366; EC 2.4.99.28, 3.4.16.4]
pbpC (I6H43_02640): penicillin-binding protein 1C [K05367; EC 2.4.99.28]
mrdA (I6H43_15735): penicillin-binding protein 2 [K05515; EC 3.4.16.4]
I6H43_15715: D-alanyl-D-alanine carboxypeptidase [K07258; EC 3.4.16.4]
dacB (I6H43_03455): D-alanyl-D-alanine carboxypeptidase/D-alanyl-D-alanine-endopeptidase [K07259; EC 3.4.16.4, 3.4.21.-]

[Modules complete in this genome]
Valine/isoleucine biosynthesis, pyruvate => valine / 2-oxobutanoate => isoleucine (M00019)
Serine biosynthesis, glycerate-3P => serine (M00020)
Cysteine biosynthesis, serine => cysteine (M00021)
Shikimate pathway, phosphoenolpyruvate + erythrose-4P => chorismate (M00022)
Tryptophan biosynthesis, chorismate => tryptophan (M00023)
Phenylalanine biosynthesis, chorismate => phenylpyruvate => phenylalanine (M00024)
Tyrosine biosynthesis, chorismate => HPP => tyrosine (M00025)
GABA (gamma-Aminobutyrate) shunt (M00027)
Riboflavin biosynthesis, plants and bacteria, GTP => riboflavin/FMN/FAD (M00125)
Tetrahydrofolate biosynthesis, GTP => THF (M00126)
Fumarate reductase, prokaryotes (M00150)
Histidine biosynthesis, PRPP => histidine (M00026)
Ornithine biosynthesis, glutamate => ornithine (M00028)
Thiamine biosynthesis, prokaryotes, AIR (+ DXP/tyrosine) => TMP/TPP (M00127)
De novo purine biosynthesis, PRPP + glutamine => IMP (M00048)
Adenine ribonucleotide biosynthesis, IMP => ADP,ATP (M00049)
Guanine ribonucleotide biosynthesis, IMP => GDP,GTP (M00050)
Pyrimidine ribonucleotide biosynthesis, UMP => UDP/UTP,CDP/CTP (M00052)
Cytochrome c oxidase, cbb3-type (M00156)
Deoxyribonucleotide biosynthesis, ADP/GDP/CDP/UDP => dATP/dGTP/dCTP/dUTP (M00053)
Leucine degradation, leucine => acetoacetate + acetyl-CoA (M00036)
beta-Oxidation, acyl-CoA synthesis (M00086)
KDO2-lipid A biosynthesis, Raetz pathway, LpxL-LpxM type (M00060)
CMP-KDO biosynthesis, ribulose-5P => CMP-KDO (M00063)
ADP-LDmanHep biosynthesis, sedoheptulose-7P => ADP-LDmanHep (M00064)
C1-unit interconversion, prokaryotes (M00140)
Cytochrome bd ubiquinol oxidase (M00153)
Tyrosine degradation, tyrosine => homogentisate (M00044)
Histidine degradation, histidine => N-formiminoglutamate => glutamate (M00045)
NADH:quinone oxidoreductase, prokaryotes (M00144)
Succinate dehydrogenase, prokaryotes (M00149)
Citrate cycle, first carbon oxidation, oxaloacetate => 2-oxoglutarate (M00010)
Citrate cycle, second carbon oxidation, 2-oxoglutarate => oxaloacetate (M00011)
Glyoxylate cycle (M00012)
Glycolysis, core module involving three-carbon compounds (M00002)
Gluconeogenesis, oxaloacetate => fructose-6P (M00003)
PRPP biosynthesis, ribose-5P => PRPP (M00005)
Glycolysis (Embden-Meyerhof pathway), glucose => pyruvate (M00001)
NAD biosynthesis, aspartate => quinolinate => NAD (M00115)
Menaquinone biosynthesis, chorismate (+ polyprenyl-PP) => menaquinol (M00116)
Ubiquinone biosynthesis, prokaryotes, chorismate (+ polyprenyl-PP) => ubiquinol (M00117)
Glutathione biosynthesis, glutamate => glutathione (M00118)
Pentose phosphate pathway, non-oxidative phase, fructose-6P => ribose-5P (M00007)
Citrate cycle (TCA cycle, Krebs cycle) (M00009)
Proline biosynthesis, glutamate => proline (M00015)
Lysine biosynthesis, succinyl-DAP pathway, aspartate => lysine (M00016)
Methionine biosynthesis, aspartate => homoserine => methionine (M00017)
Threonine biosynthesis, aspartate => homoserine => threonine (M00018)
Coenzyme A biosynthesis, pantothenate => CoA (M00120)
Heme biosynthesis, plants and bacteria, glutamate => heme (M00121)
Biotin biosynthesis, pimeloyl-ACP/CoA => biotin (M00123)
Pyridoxal phosphate biosynthesis, erythrose-4P => pyridoxal-P (M00124)
Assimilatory sulfate reduction, sulfate => H2S (M00176)
Cytochrome bc1 complex respiratory unit (M00151)
UDP-Glc biosynthesis, Glc => UDP-Glc (M00549)
Ascorbate degradation, ascorbate => D-xylulose-5P (M00550)
Glycine cleavage system (M00621)
Galactose degradation, Leloir pathway, galactose => alpha-D-glucose-1P (M00632)
Und-P-alpha-L-Ara4N biosynthesis, UDP-Glc => UDP-L-Ara4FN => Und-P-alpha-L-Ara4N (M00761)
UDP-Gal biosynthesis, Gal => UDP-Gal (M00554)
Dissimilatory nitrate reduction, nitrate => ammonia (M00530)
Isoleucine biosynthesis, threonine => 2-oxobutanoate => isoleucine (M00570)
F-type ATPase, prokaryotes and chloroplasts (M00157)
Phosphate acetyltransferase-acetate kinase pathway, acetyl-CoA => acetate (M00579)
Leucine biosynthesis, 2-oxoisovalerate => 2-oxoisocaproate (M00432)
Fatty acid biosynthesis, initiation (M00082)
Fatty acid biosynthesis, elongation (M00083)
CAM (Crassulacean acid metabolism), dark (M00168)
Pyruvate oxidation, pyruvate => acetyl-CoA (M00307)
beta-Oxidation (M00087)
Phosphatidylethanolamine (PE) biosynthesis, PA => PS => PE (M00093)
Arginine biosynthesis, ornithine => arginine (M00844)
Siroheme biosynthesis, glutamyl-tRNA => siroheme (M00846)
Glycogen degradation, glycogen => glucose-6P (M00855)
Glycogen biosynthesis, glucose-1P => glycogen/starch (M00854)
Lipoic acid biosynthesis, plants and bacteria, octanoyl-ACP => dihydrolipoyl-E2/H (M00881)
Molybdenum cofactor biosynthesis, GTP => molybdenum cofactor (M00880)
Pyrimidine deoxyribonucleotide biosynthesis, UDP => dTTP (M00938)
Proline degradation, proline => glutamate (M00970)
Guanine ribonucleotide degradation, GMP => Urate (M00959)
UDP-GlcNAc biosynthesis, prokaryotes, Fru-6P => UDP-GlcNAc (M00909)
Adenine ribonucleotide degradation, AMP => Urate (M00958)
UDP-MurNAc biosynthesis, Fru-6P => UDP-MurNAc (M00995)
UDP-GlcA/GalA biosynthesis, UDP-Glc => UDP-GlcA => UDP-GalA (M00999)
UDP-MurNAc biosynthesis, anhMurNAc => UDP-MurNAc (M00996)
UDP-Galf biosynthesis, UDP-Glc => UDP-Galf (M01004)
Methylcitrate cycle (M00982)
Sulfur reduction, sulfur => sulfide (M00986)
